paerophilum (SophiaSantos/DesignOptimizationMicrobialCommunities): Glycolysis / Gluconeogenesis
Organism: an organism or community that the file does not name
20 reactions.
The model file names no subsystems; reactions are grouped by the subsystem or pathway that their identifiers have in BiGG, VMH, KEGG or MetaCyc, so a group may be only a fragment of its pathway.

1. Pyruvate + Thiamin diphosphate => 2-(alpha-Hydroxyethyl)thiamine diphosphate + CO2
   2-(alpha-Hydroxyethyl)thiamine diphosphate + CO2 -> Thiamin diphosphate + Pyruvate  (cytoplasmic)

2. ATP + Pyruvate => ADP + Phosphoenolpyruvate
   ATP + Pyruvate -> ADP + Phosphoenolpyruvate  (cytoplasmic)

3. Phosphoenolpyruvate + H2O => 2-Phospho-D-glycerate
   Phosphoenolpyruvate + H2O -> 2-Phospho-D-glycerate  (cytoplasmic)

4. 2-Phospho-D-glycerate <=> 3-Phospho-D-glycerate
   2-Phospho-D-glycerate <-> 3-Phospho-D-glycerate  (cytoplasmic)

5. ATP + 3-Phospho-D-glycerate <=> ADP + 3-Phospho-D-glyceroyl phosphate
   ATP + 3-Phospho-D-glycerate <-> 3-Phospho-D-glyceroyl phosphate + ADP  (cytoplasmic)

6. NADPH + H+ + 3-Phospho-D-glyceroyl phosphate <=> Orthophosphate + NADP+ + D-Glyceraldehyde 3-phosphate
   3-Phospho-D-glyceroyl phosphate + NADPH + H+ <-> D-Glyceraldehyde 3-phosphate + NADP+ + Orthophosphate  (cytoplasmic)

7. Glycerone phosphate + D-Glyceraldehyde 3-phosphate <=> beta-D-Fructose 1,6-bisphosphate
   D-Glyceraldehyde 3-phosphate + Glycerone phosphate <-> beta-D-Fructose 1,6-bisphosphate  (cytoplasmic)

8. beta-D-Fructose 1,6-bisphosphate + H2O => beta-D-Fructose 6-phosphate + Orthophosphate
   H2O + beta-D-Fructose 1,6-bisphosphate -> Orthophosphate + beta-D-Fructose 6-phosphate  (cytoplasmic)

9. beta-D-Fructose 6-phosphate <=> beta-D-Glucose 6-phosphate
   beta-D-Fructose 6-phosphate <-> beta-D-Glucose 6-phosphate  (cytoplasmic)

10. beta-D-Glucose 6-phosphate <=> alpha-D-Glucose 6-phosphate
   beta-D-Glucose 6-phosphate <-> alpha-D-Glucose 6-phosphate  (cytoplasmic)

11. alpha-D-Glucose 6-phosphate <=> D-Glucose 1-phosphate
   alpha-D-Glucose 6-phosphate <-> D-Glucose 1-phosphate  (cytoplasmic)

12. D-Glucose 6-phosphate <=> D-Glucose 1-phosphate
   D-Glucose 6-phosphate <-> D-Glucose 1-phosphate  (cytoplasmic)

13. ATP + alpha-D-Glucose <=> ADP + alpha-D-Glucose 6-phosphate
   alpha-D-Glucose + ATP <-> ADP + alpha-D-Glucose 6-phosphate  (cytoplasmic)

14. beta-D-Fructose 6-phosphate <=> alpha-D-Glucose 6-phosphate
   beta-D-Fructose 6-phosphate <-> alpha-D-Glucose 6-phosphate  (cytoplasmic)

15. ATP + beta-D-Glucose <=> ADP + beta-D-Glucose 6-phosphate
   beta-D-Glucose + ATP <-> ADP + beta-D-Glucose 6-phosphate  (cytoplasmic)

16. D-Glyceraldehyde 3-phosphate <=> Glycerone phosphate
   D-Glyceraldehyde 3-phosphate <-> Glycerone phosphate  (cytoplasmic)

17. 2 Reduced ferredoxin + Acetyl-CoA + CO2 + 2 H+ <=> 2 Oxidized ferredoxin + Pyruvate + CoA
   2 Reduced ferredoxin + CO2 + Acetyl-CoA + 2 H+ <-> CoA + 2 Oxidized ferredoxin + Pyruvate  (cytoplasmic)

18. Ethanol + NAD+ <=> Acetaldehyde + NADH + H+
   Ethanol + NAD+ <-> NADH + Acetaldehyde + H+  (cytoplasmic)

19. Acetaldehyde + NADP+ + H2O <=> Acetate + NADPH + H+
   NADP+ + H2O + Acetaldehyde <-> Acetate + NADPH + H+  (cytoplasmic)

20. ATP + Acetate + CoA <=> ADP + Acetyl-CoA + Orthophosphate
   Acetate + CoA + ATP <-> ADP + Orthophosphate + Acetyl-CoA  (cytoplasmic)